De Novo Triacylglycerol Biosynthesis TG(a-21:0/i-13:0/i-17:0) (SMP0038438, PW039342)

Organism: Homo sapiens
Category: Metabolic

Description
A triglyceride (TG, triacylglycerol, TAG, or triacylglyceride) is an ester derived from glycerol and three fatty acids. Triglycerides are the main constituents of body fat in humans and other animals, as well as vegetable fat. They are also present in the blood to enable the bidirectional transference of adipose fat and blood glucose from the liver, and are a major component of human skin oils. (Wikipedia) De novo biosynthesis of triglycerides is also known as the phosphatidic acid pathway, and it is mainly associated with the liver and adipose tissue. All membrane-localized enzymes are coloured dark green in the image. First, dihydroxyacetone phosphate (or glycerone phosphate) from glycolysis is used by the cytosolic enzyme glycerol-3-phosphate dehydrogenase [NAD(+)] to synthesize sn-glycerol 3-phosphate. Second, the mitochondrial outer membrane enzyme glycerol-3-phosphate acyltransferase esterifies an acyl-group to the sn-1 position of sn-glycerol 3-phosphate to form 1-acyl-sn-glycerol 3-phosphate (lysophosphatidic acid or LPA). The next three steps are localized to the endoplasmic reticulum membrane. The enzyme 1-acyl-sn-glycerol-3-phosphate acyltransferase converts LPA into phosphatidic acid (1,2-diacyl-sn-glycerol 3-phosphate) by esterifying an acyl-group to the sn-2 position of the glycerol backbone. Next, magnesium-dependent phosphatidate phosphatase catalyzes the conversion of phosphatidic acid into diacylglycerol. Last, the enzyme diacylglycerol O-acyltransferase synthesizes triacylglycerol from diacylglycerol and a fatty acyl-CoA.

Proteins
Glycerol-3-phosphate acyltransferase 1, mitochondrial (GPAM, Q9HCL2); Glycerol-3-phosphate dehydrogenase [NAD(+)], cytoplasmic (GPD1, P21695); 1-acyl-sn-glycerol-3-phosphate acyltransferase alpha (AGPAT1, Q99943); Diacylglycerol O-acyltransferase 1 (DGAT1, O75907); Phosphatidate phosphatase LPIN1 (LPIN1, Q14693)

Metabolites
Anteisoheneicosanoyl-CoA; Coenzyme A; DG(a-21:0/i-13:0/0:0); Dihydroxyacetone phosphate; Glycerol 3-phosphate; Hydrogen Ion; Isoheptadecanoyl-CoA; Isotridecanoyl-CoA; LPA(a-21:0/0:0); NAD; NADH; PA(a-21:0/i-13:0); Phosphate; TG(a-21:0/i-13:0/i-17:0); Water

Reactions and transport
1. NADH + Dihydroxyacetone phosphate + Hydrogen Ion => NAD + Glycerol 3-phosphate; catalysed by Glycerol-3-phosphate dehydrogenase [NAD(+)], cytoplasmic (GPD1)
2. Anteisoheneicosanoyl-CoA + Glycerol 3-phosphate => Coenzyme A + LPA(a-21:0/0:0); catalysed by Glycerol-3-phosphate acyltransferase 1, mitochondrial (GPAM)
3. Isotridecanoyl-CoA + LPA(a-21:0/0:0) => Coenzyme A + PA(a-21:0/i-13:0); catalysed by 1-acyl-sn-glycerol-3-phosphate acyltransferase alpha (AGPAT1)
4. Water + PA(a-21:0/i-13:0) => DG(a-21:0/i-13:0/0:0) + Phosphate; catalysed by Phosphatidate phosphatase LPIN1 (LPIN1)
5. DG(a-21:0/i-13:0/0:0) + Isoheptadecanoyl-CoA => Coenzyme A + TG(a-21:0/i-13:0/i-17:0); catalysed by Diacylglycerol O-acyltransferase 1 (DGAT1)

Linked pathways
Glycolysis via Dihydroxyacetone phosphate

References
PMID 18238778, PMID 21873652, PMID 16214399, PMID 8944226, PMID 24549054, PMID 7772607, PMID 14702039, PMID 17974005